Sulfur metabolism in Aeromonas caviae Ae398
Subsystem of AGORA 1.03 Aeromonas caviae Ae398, a genome-scale metabolic model of Aeromonas caviae Ae398. It holds 7 reactions and 9 genes.

1. Adenosine phosphosulfate reductase (Menaquinol)
   Menaquinol 8 + Phosphoadenosine phosphosulfate -> 2 H+ + Menaquinone 8 + adenosine 3,5-bismonophosphate(4-) + Sulfite  (cytosol)
   Genes: 878320.4.peg.3286

2. Thiosulfate Sulfurtransferase
   hydrogen cyanide + thiosulfate(2-) <-> H+ + Sulfite + thiocyanate  (cytosol)
   Genes: g.3542.peg.190

3. Sulfate adenyltransferase, EC 2.7.7.4
   ATP + GTP + H2O + sulfate -> 5-adenylyl sulfate(2-) + GDP + phosphate + Diphosphate  (cytosol)
   Genes: 878320.4.peg.3473 or 878320.4.peg.3474

4. Tetrathionate reductase (2-demethylmenaquinone)
   2-Demethylmenaquinol 8 [cytosol] + Tetrathionate [extracellular space] -> 2-Demethylmenaquinone 8 [cytosol] + 2 H+ [cytosol] + 2 thiosulfate(2-) [extracellular space]
   Genes: 878320.4.peg.1068 and 878320.4.peg.1069 and 878320.4.peg.1070

5. Tetrathionate reductase (Menaquinol)
   Menaquinol 8 [cytosol] + Tetrathionate [extracellular space] -> 2 H+ [cytosol] + Menaquinone 8 [cytosol] + 2 thiosulfate(2-) [extracellular space]
   Genes: 878320.4.peg.1068 and 878320.4.peg.1069 and 878320.4.peg.1070

6. AMP,sulfite:thioredoxin-disulfide oxidoreductase(adenosine-5-phosphosulfate-forming)
   H2O + Phosphoadenosine phosphosulfate + Reduced thioredoxin -> AMP + 2 H+ + phosphate + Sulfite + Oxidized thioredoxin  (cytosol)
   Genes: g.3542.peg.2962 and unknown gene

7. Thioredoxin reductase (EC 1.8.1.9)
   H+ + NADPH + Oxidized thioredoxin <-> NADP+ + Reduced thioredoxin  (cytosol)
   Genes: g.3542.peg.1532